One subsystem of RBA model of TFA model of The Consensus Genome-Scale Metabolic Model of Yeast (SchubertP/DeleteriousGenes), a genome-scale metabolic model of Saccharomyces cerevisiae S288C: 83 reactions.

reaction | equation | compartment | EC | gene rule | PMID
1-acylglycerophosphocholine (16:0) transport, ER membrane-lipid particle | 1-acylglycerophosphocholine (16:0) [endoplasmic reticulum membrane] <-> 1-acylglycerophosphocholine (16:0) [lipid particle] | several | - | - | -
1-acylglycerophosphocholine (16:1) transport, ER membrane-lipid particle | 1-acylglycerophosphocholine (16:1) [endoplasmic reticulum membrane] <-> 1-acylglycerophosphocholine (16:1) [lipid particle] | several | - | - | -
1-acylglycerophosphocholine (18:0) transport, ER membrane-lipid particle | 1-acylglycerophosphocholine (18:0) [endoplasmic reticulum membrane] <-> 1-acylglycerophosphocholine (18:0) [lipid particle] | several | - | - | -
1-acylglycerophosphocholine (18:1) transport, ER membrane-lipid particle | 1-acylglycerophosphocholine (18:1) [endoplasmic reticulum membrane] <-> 1-acylglycerophosphocholine (18:1) [lipid particle] | several | - | - | -
1-acylglycerophosphoethanolamine (16:0) transport, ER membrane-lipid particle | 1-acylglycerophosphoethanolamine (16:0) [endoplasmic reticulum membrane] <-> 1-acylglycerophosphoethanolamine (16:0) [lipid particle] | several | - | - | -
1-acylglycerophosphoethanolamine (16:1) transport, ER membrane-lipid particle | 1-acylglycerophosphoethanolamine (16:1) [endoplasmic reticulum membrane] <-> 1-acylglycerophosphoethanolamine (16:1) [lipid particle] | several | - | - | -
1-acylglycerophosphoethanolamine (18:0) transport, ER membrane-lipid particle | 1-acylglycerophosphoethanolamine (18:0) [endoplasmic reticulum membrane] <-> 1-acylglycerophosphoethanolamine (18:0) [lipid particle] | several | - | - | -
1-acylglycerophosphoethanolamine (18:1) transport, ER membrane-lipid particle | 1-acylglycerophosphoethanolamine (18:1) [endoplasmic reticulum membrane] <-> 1-acylglycerophosphoethanolamine (18:1) [lipid particle] | several | - | - | -
laurate transport, ER membrane-lipid particle | laurate [endoplasmic reticulum membrane] <-> laurate [lipid particle] | several | - | - | -
cerotic acid transport, ER membrane-lipid particle | cerotic acid [endoplasmic reticulum membrane] <-> cerotic acid [lipid particle] | several | - | - | -
phosphatidate (1-16:0, 2-18:1) transport, lipid particle-ER membrane | phosphatidate (1-16:0, 2-18:1) [lipid particle] <-> phosphatidate (1-16:0, 2-18:1) [endoplasmic reticulum membrane] | several | - | - | -
phosphatidate (1-16:1, 2-18:1) transport, lipid particle-ER membrane | phosphatidate (1-16:1, 2-18:1) [lipid particle] <-> phosphatidate (1-16:1, 2-18:1) [endoplasmic reticulum membrane] | several | - | - | -
phosphatidate (1-18:0, 2-18:1) transport, lipid particle-ER membrane | phosphatidate (1-18:0, 2-18:1) [lipid particle] <-> phosphatidate (1-18:0, 2-18:1) [endoplasmic reticulum membrane] | several | - | - | -
phosphatidate (1-18:1, 2-18:1) transport, lipid particle-ER membrane | phosphatidate (1-18:1, 2-18:1) [lipid particle] <-> phosphatidate (1-18:1, 2-18:1) [endoplasmic reticulum membrane] | several | - | - | -
phosphatidylcholine (1-16:0, 2-16:1) transport, ER membrane-lipid particle | phosphatidylcholine (1-16:0, 2-16:1) [endoplasmic reticulum membrane] <-> phosphatidylcholine (1-16:0, 2-16:1) [lipid particle] | several | - | - | -
phosphatidylcholine (1-16:0, 2-18:1) transport, ER membrane-lipid particle | phosphatidylcholine (1-16:0, 2-18:1) [endoplasmic reticulum membrane] <-> phosphatidylcholine (1-16:0, 2-18:1) [lipid particle] | several | - | - | -
phosphatidylcholine (1-16:1, 2-16:1) transport, ER membrane-lipid particle | phosphatidylcholine (1-16:1, 2-16:1) [endoplasmic reticulum membrane] <-> phosphatidylcholine (1-16:1, 2-16:1) [lipid particle] | several | - | - | -
phosphatidylcholine (1-16:1, 2-18:1) transport, ER membrane-lipid particle | phosphatidylcholine (1-16:1, 2-18:1) [endoplasmic reticulum membrane] <-> phosphatidylcholine (1-16:1, 2-18:1) [lipid particle] | several | - | - | -
phosphatidylcholine (1-18:0, 2-16:1) transport, ER membrane-lipid particle | phosphatidylcholine (1-18:0, 2-16:1) [endoplasmic reticulum membrane] <-> phosphatidylcholine (1-18:0, 2-16:1) [lipid particle] | several | - | - | -
phosphatidylcholine (1-18:0, 2-18:1) transport, ER membrane-lipid particle | phosphatidylcholine (1-18:0, 2-18:1) [endoplasmic reticulum membrane] <-> phosphatidylcholine (1-18:0, 2-18:1) [lipid particle] | several | - | - | -
phosphatidylcholine (1-18:1, 2-16:1) transport, ER membrane-lipid particle | phosphatidylcholine (1-18:1, 2-16:1) [endoplasmic reticulum membrane] <-> phosphatidylcholine (1-18:1, 2-16:1) [lipid particle] | several | - | - | -
phosphatidylcholine (1-18:1, 2-18:1) transport, ER membrane-lipid particle | phosphatidylcholine (1-18:1, 2-18:1) [endoplasmic reticulum membrane] <-> phosphatidylcholine (1-18:1, 2-18:1) [lipid particle] | several | - | - | -
phosphatidylethanolamine (1-16:0, 2-16:1) transport, ER membrane-lipid particle | phosphatidylethanolamine (1-16:0, 2-16:1) [endoplasmic reticulum membrane] <-> phosphatidylethanolamine (1-16:0, 2-16:1) [lipid particle] | several | - | - | -
phosphatidylethanolamine (1-16:0, 2-18:1) transport, ER membrane-lipid particle | phosphatidylethanolamine (1-16:0, 2-18:1) [endoplasmic reticulum membrane] <-> phosphatidylethanolamine (1-16:0, 2-18:1) [lipid particle] | several | - | - | -
phosphatidylethanolamine (1-16:1, 2-16:1) transport, ER membrane-lipid particle | phosphatidylethanolamine (1-16:1, 2-16:1) [endoplasmic reticulum membrane] <-> phosphatidylethanolamine (1-16:1, 2-16:1) [lipid particle] | several | - | - | -
phosphatidylethanolamine (1-16:1, 2-18:1) transport, ER membrane-lipid particle | phosphatidylethanolamine (1-16:1, 2-18:1) [endoplasmic reticulum membrane] <-> phosphatidylethanolamine (1-16:1, 2-18:1) [lipid particle] | several | - | - | -
phosphatidylethanolamine (1-18:0, 2-16:1) transport, ER membrane-lipid particle | phosphatidylethanolamine (1-18:0, 2-16:1) [endoplasmic reticulum membrane] <-> phosphatidylethanolamine (1-18:0, 2-16:1) [lipid particle] | several | - | - | -
phosphatidylethanolamine (1-18:0, 2-18:1) transport, ER membrane-lipid particle | phosphatidylethanolamine (1-18:0, 2-18:1) [endoplasmic reticulum membrane] <-> phosphatidylethanolamine (1-18:0, 2-18:1) [lipid particle] | several | - | - | -
phosphatidylethanolamine (1-18:1, 2-16:1) transport, ER membrane-lipid particle | phosphatidylethanolamine (1-18:1, 2-16:1) [endoplasmic reticulum membrane] <-> phosphatidylethanolamine (1-18:1, 2-16:1) [lipid particle] | several | - | - | -
phosphatidylethanolamine (1-18:1, 2-18:1) transport, ER membrane-lipid particle | phosphatidylethanolamine (1-18:1, 2-18:1) [endoplasmic reticulum membrane] <-> phosphatidylethanolamine (1-18:1, 2-18:1) [lipid particle] | several | - | - | -
episteryl oleate transport, ER membrane-lipid particle | episteryl oleate [endoplasmic reticulum membrane] <-> episteryl oleate [lipid particle] | several | - | - | -
episteryl palmitoleate transport, ER membrane-lipid particle | episteryl palmitoleate [endoplasmic reticulum membrane] <-> episteryl palmitoleate [lipid particle] | several | - | - | -
fecosteryl oleate transport, ER membrane-lipid particle | fecosteryl oleate [endoplasmic reticulum membrane] <-> fecosteryl oleate [lipid particle] | several | - | - | -
fecosteryl palmitoleate transport, ER membrane-lipid particle | fecosteryl palmitoleate [endoplasmic reticulum membrane] <-> fecosteryl palmitoleate [lipid particle] | several | - | - | -
lanosteryl oleate transport, ER membrane-lipid particle | lanosteryl oleate [endoplasmic reticulum membrane] <-> lanosteryl oleate [lipid particle] | several | - | - | -
lanosteryl palmitoleate transport, ER membrane-lipid particle | lanosteryl palmitoleate [endoplasmic reticulum membrane] <-> lanosteryl palmitoleate [lipid particle] | several | - | - | -
ergosteryl oleate transport, ER membrane-lipid particle | ergosteryl oleate [endoplasmic reticulum membrane] <-> ergosteryl oleate [lipid particle] | several | - | - | -
ergosteryl palmitoleate transport, ER membrane-lipid particle | ergosteryl palmitoleate [endoplasmic reticulum membrane] <-> ergosteryl palmitoleate [lipid particle] | several | - | - | -
zymosteryl oleate transport, ER membrane-lipid particle | zymosteryl oleate [endoplasmic reticulum membrane] <-> zymosteryl oleate [lipid particle] | several | - | - | -
zymosteryl palmitoleate transport, ER membrane-lipid particle | zymosteryl palmitoleate [endoplasmic reticulum membrane] <-> zymosteryl palmitoleate [lipid particle] | several | - | - | -
TAG (1-16:0, 2-16:1, 3-16:0) transport, ER membrane-lipid particle | triglyceride (1-16:0, 2-16:1, 3-16:0) [endoplasmic reticulum membrane] <-> triglyceride (1-16:0, 2-16:1, 3-16:0) [lipid particle] | several | - | - | -
TAG (1-16:0, 2-16:1, 3-16:1) transport, ER membrane-lipid particle | triglyceride (1-16:0, 2-16:1, 3-16:1) [endoplasmic reticulum membrane] <-> triglyceride (1-16:0, 2-16:1, 3-16:1) [lipid particle] | several | - | - | -
TAG (1-16:0, 2-16:1, 3-18:0) transport, ER membrane-lipid particle | triglyceride (1-16:0, 2-16:1, 3-18:0) [endoplasmic reticulum membrane] <-> triglyceride (1-16:0, 2-16:1, 3-18:0) [lipid particle] | several | - | - | -
TAG (1-16:0, 2-16:1, 3-18:1) transport, ER membrane-lipid particle | triglyceride (1-16:0, 2-16:1, 3-18:1) [endoplasmic reticulum membrane] <-> triglyceride (1-16:0, 2-16:1, 3-18:1) [lipid particle] | several | - | - | -
TAG (1-16:0, 2-18:1, 3-16:0) transport, ER membrane-lipid particle | triglyceride (1-16:0, 2-18:1, 3-16:0) [endoplasmic reticulum membrane] <-> triglyceride (1-16:0, 2-18:1, 3-16:0) [lipid particle] | several | - | - | -
TAG (1-16:0, 2-18:1, 3-16:1) transport, ER membrane-lipid particle | triglyceride (1-16:0, 2-18:1, 3-16:1) [endoplasmic reticulum membrane] <-> triglyceride (1-16:0, 2-18:1, 3-16:1) [lipid particle] | several | - | - | -
TAG (1-16:0, 2-18:1, 3-18:0) transport, ER membrane-lipid particle | triglyceride (1-16:0, 2-18:1, 3-18:0) [endoplasmic reticulum membrane] <-> triglyceride (1-16:0, 2-18:1, 3-18:0) [lipid particle] | several | - | - | -
TAG (1-16:0, 2-18:1, 3-18:1) transport, ER membrane-lipid particle | triglyceride (1-16:0, 2-18:1, 3-18:1) [endoplasmic reticulum membrane] <-> triglyceride (1-16:0, 2-18:1, 3-18:1) [lipid particle] | several | - | - | -
TAG (1-16:1, 2-16:1, 3-16:0) transport, ER membrane-lipid particle | triglyceride (1-16:1, 2-16:1, 3-16:0) [endoplasmic reticulum membrane] <-> triglyceride (1-16:1, 2-16:1, 3-16:0) [lipid particle] | several | - | - | -
TAG (1-16:1, 2-16:1, 3-16:1) transport, ER membrane-lipid particle | triglyceride (1-16:1, 2-16:1, 3-16:1) [endoplasmic reticulum membrane] <-> triglyceride (1-16:1, 2-16:1, 3-16:1) [lipid particle] | several | - | - | -
TAG (1-16:1, 2-16:1, 3-18:0) transport, ER membrane-lipid particle | triglyceride (1-16:1, 2-16:1, 3-18:0) [endoplasmic reticulum membrane] <-> triglyceride (1-16:1, 2-16:1, 3-18:0) [lipid particle] | several | - | - | -
TAG (1-16:1, 2-16:1, 3-18:1) transport, ER membrane-lipid particle | triglyceride (1-16:1, 2-16:1, 3-18:1) [endoplasmic reticulum membrane] <-> triglyceride (1-16:1, 2-16:1, 3-18:1) [lipid particle] | several | - | - | -
TAG (1-16:1, 2-18:1, 3-16:0) transport, ER membrane-lipid particle | triglyceride (1-16:1, 2-18:1, 3-16:0) [endoplasmic reticulum membrane] <-> triglyceride (1-16:1, 2-18:1, 3-16:0) [lipid particle] | several | - | - | -
TAG (1-16:1, 2-18:1, 3-16:1) transport, ER membrane-lipid particle | triglyceride (1-16:1, 2-18:1, 3-16:1) [endoplasmic reticulum membrane] <-> triglyceride (1-16:1, 2-18:1, 3-16:1) [lipid particle] | several | - | - | -
TAG (1-16:1, 2-18:1, 3-18:0) transport, ER membrane-lipid particle | triglyceride (1-16:1, 2-18:1, 3-18:0) [endoplasmic reticulum membrane] <-> triglyceride (1-16:1, 2-18:1, 3-18:0) [lipid particle] | several | - | - | -
TAG (1-16:1, 2-18:1, 3-18:1) transport, ER membrane-lipid particle | triglyceride (1-16:1, 2-18:1, 3-18:1) [endoplasmic reticulum membrane] <-> triglyceride (1-16:1, 2-18:1, 3-18:1) [lipid particle] | several | - | - | -
TAG (1-18:0, 2-16:1, 3-16:0) transport, ER membrane-lipid particle | triglyceride (1-18:0, 2-16:1, 3-16:0) [endoplasmic reticulum membrane] <-> triglyceride (1-18:0, 2-16:1, 3-16:0) [lipid particle] | several | - | - | -
TAG (1-18:0, 2-16:1, 3-16:1) transport, ER membrane-lipid particle | triglyceride (1-18:0, 2-16:1, 3-16:1) [endoplasmic reticulum membrane] <-> triglyceride (1-18:0, 2-16:1, 3-16:1) [lipid particle] | several | - | - | -
TAG (1-18:0, 2-16:1, 3-18:0) transport, ER membrane-lipid particle | triglyceride (1-18:0, 2-16:1, 3-18:0) [endoplasmic reticulum membrane] <-> triglyceride (1-18:0, 2-16:1, 3-18:0) [lipid particle] | several | - | - | -
TAG (1-18:0, 2-16:1, 3-18:1) transport, ER membrane-lipid particle | triglyceride (1-18:0, 2-16:1, 3-18:1) [endoplasmic reticulum membrane] <-> triglyceride (1-18:0, 2-16:1, 3-18:1) [lipid particle] | several | - | - | -
TAG (1-18:0, 2-18:1, 3-16:0) transport, ER membrane-lipid particle | triglyceride (1-18:0, 2-18:1, 3-16:0) [endoplasmic reticulum membrane] <-> triglyceride (1-18:0, 2-18:1, 3-16:0) [lipid particle] | several | - | - | -
TAG (1-18:0, 2-18:1, 3-16:1) transport, ER membrane-lipid particle | triglyceride (1-18:0, 2-18:1, 3-16:1) [endoplasmic reticulum membrane] <-> triglyceride (1-18:0, 2-18:1, 3-16:1) [lipid particle] | several | - | - | -
TAG (1-18:0, 2-18:1, 3-18:0) transport, ER membrane-lipid particle | triglyceride (1-18:0, 2-18:1, 3-18:0) [endoplasmic reticulum membrane] <-> triglyceride (1-18:0, 2-18:1, 3-18:0) [lipid particle] | several | - | - | -
TAG (1-18:0, 2-18:1, 3-18:1) transport, ER membrane-lipid particle | triglyceride (1-18:0, 2-18:1, 3-18:1) [endoplasmic reticulum membrane] <-> triglyceride (1-18:0, 2-18:1, 3-18:1) [lipid particle] | several | - | - | -
TAG (1-18:1, 2-16:1, 3-16:0) transport, ER membrane-lipid particle | triglyceride (1-18:1, 2-16:1, 3-16:0) [endoplasmic reticulum membrane] <-> triglyceride (1-18:1, 2-16:1, 3-16:0) [lipid particle] | several | - | - | -
TAG (1-18:1, 2-16:1, 3-16:1) transport, ER membrane-lipid particle | triglyceride (1-18:1, 2-16:1, 3-16:1) [endoplasmic reticulum membrane] <-> triglyceride (1-18:1, 2-16:1, 3-16:1) [lipid particle] | several | - | - | -
TAG (1-18:1, 2-16:1, 3-18:0) transport, ER membrane-lipid particle | triglyceride (1-18:1, 2-16:1, 3-18:0) [endoplasmic reticulum membrane] <-> triglyceride (1-18:1, 2-16:1, 3-18:0) [lipid particle] | several | - | - | -
TAG (1-18:1, 2-16:1, 3-18:1) transport, ER membrane-lipid particle | triglyceride (1-18:1, 2-16:1, 3-18:1) [endoplasmic reticulum membrane] <-> triglyceride (1-18:1, 2-16:1, 3-18:1) [lipid particle] | several | - | - | -
TAG (1-18:1, 2-18:1, 3-16:0) transport, ER membrane-lipid particle | triglyceride (1-18:1, 2-18:1, 3-16:0) [endoplasmic reticulum membrane] <-> triglyceride (1-18:1, 2-18:1, 3-16:0) [lipid particle] | several | - | - | -
TAG (1-18:1, 2-18:1, 3-16:1) transport, ER membrane-lipid particle | triglyceride (1-18:1, 2-18:1, 3-16:1) [endoplasmic reticulum membrane] <-> triglyceride (1-18:1, 2-18:1, 3-16:1) [lipid particle] | several | - | - | -
TAG (1-18:1, 2-18:1, 3-18:0) transport, ER membrane-lipid particle | triglyceride (1-18:1, 2-18:1, 3-18:0) [endoplasmic reticulum membrane] <-> triglyceride (1-18:1, 2-18:1, 3-18:0) [lipid particle] | several | - | - | -
TAG (1-18:1, 2-18:1, 3-18:1) transport, ER membrane-lipid particle | triglyceride (1-18:1, 2-18:1, 3-18:1) [endoplasmic reticulum membrane] <-> triglyceride (1-18:1, 2-18:1, 3-18:1) [lipid particle] | several | - | - | -
myristate transport, ER membrane-lipid particle | myristate [endoplasmic reticulum membrane] <-> myristate [lipid particle] | several | - | - | -
episterol transport, ER membrane-lipid particle | episterol [endoplasmic reticulum membrane] -> episterol [lipid particle] + flux forward coupling for R_tx_epist_erm2lp [cytoplasm] | several | - | - | -
episterol transport, ER membrane-lipid particle (rev) | episterol [lipid particle] -> episterol [endoplasmic reticulum membrane] + flux reverse coupling for R_tx_epist_erm2lp [cytoplasm] | several | - | - | -
fecosterol transport, ER membrane-lipid particle | fecosterol [endoplasmic reticulum membrane] -> fecosterol [lipid particle] + flux forward coupling for R_tx_fecost_erm2lp [cytoplasm] | several | - | - | -
fecosterol transport, ER membrane-lipid particle (rev) | fecosterol [lipid particle] -> fecosterol [endoplasmic reticulum membrane] + flux reverse coupling for R_tx_fecost_erm2lp [cytoplasm] | several | - | - | -
lanosterol transport, ER membrane-lipid particle | lanosterol [endoplasmic reticulum membrane] -> lanosterol [lipid particle] + flux forward coupling for R_tx_lanost_erm2lp [cytoplasm] | several | - | - | -
lanosterol transport, ER membrane-lipid particle (rev) | lanosterol [lipid particle] -> lanosterol [endoplasmic reticulum membrane] + flux reverse coupling for R_tx_lanost_erm2lp [cytoplasm] | several | - | - | -
lignoceric acid transport, ER membrane-lipid particle | lignoceric acid [endoplasmic reticulum membrane] -> lignoceric acid [lipid particle] + flux forward coupling for R_tx_lgnc_erm2lp [cytoplasm] | several | - | - | -
lignoceric acid transport, ER membrane-lipid particle (rev) | lignoceric acid [lipid particle] -> lignoceric acid [endoplasmic reticulum membrane] + flux reverse coupling for R_tx_lgnc_erm2lp [cytoplasm] | several | - | - | -
zymosterol transport, ER membrane-lipid particle | zymosterol [endoplasmic reticulum membrane] -> zymosterol [lipid particle] + flux forward coupling for R_tx_zymst_erm2lp [cytoplasm] | several | - | - | -
zymosterol transport, ER membrane-lipid particle (rev) | zymosterol [lipid particle] -> zymosterol [endoplasmic reticulum membrane] + flux reverse coupling for R_tx_zymst_erm2lp [cytoplasm] | several | - | - | -

Subsystem: Transport [erm, lp]